# Cardiolipin Biosynthesis CL(8:0/13:0/14:0/i-20:0) (SMP0668809)

Organism: Rattus norvegicus
Category: Metabolite Pathway / Metabolic
Propagated by homology from SMP0227567

## Summary
Cardiolipin (CL) is an important component of the inner mitochondrial membrane where it constitutes about 20% of the total lipid composition. It is essential for the optimal function of numerous enzymes that are involved in mitochondrial energy metabolism (Wikipedia). Cardiolipin biosynthesis occurs mainly in the mitochondria, but there also exists an alternative synthesis route for CDP-diacylglycerol that takes place in the endoplasmic reticulum. This second route may supplement this pathway. All membrane-localized enzymes are coloured dark green in the image. First, dihydroxyacetone phosphate (or glycerone phosphate) from glycolysis is used by the cytosolic enzyme glycerol-3-phosphate dehydrogenase [NAD(+)] to synthesize sn-glycerol 3-phosphate. Second, the mitochondrial outer membrane enzyme glycerol-3-phosphate acyltransferase esterifies an acyl-group to the sn-1 position of sn-glycerol 3-phosphate to form 1-acyl-sn-glycerol 3-phosphate (lysophosphatidic acid or LPA). Third, the enzyme 1-acyl-sn-glycerol-3-phosphate acyltransferase converts LPA into phosphatidic acid (PA or 1,2-diacyl-sn-glycerol 3-phosphate) by esterifying an acyl-group to the sn-2 position of the glycerol backbone. PA is then transferred to the inner mitochondrial membrane to continue cardiolipin synthesis. Fourth, magnesium-dependent phosphatidate cytidylyltransferase catalyzes the conversion of PA into CDP-diacylglycerol. Fifth, CDP-diacylglycerol--glycerol-3-phosphate 3-phosphatidyltransferase synthesizes phosphatidylglycerophosphate (PGP). Sixth, phosphatidylglycerophosphatase and protein-tyrosine phosphatase dephosphorylates PGP to form phosphatidylglycerol (PG). Last, cardiolipin synthase catalyzes the synthesis of cardiolipin by transferring a phosphatidyl group from a second CDP-diacylglycerol to PG. It requires a divalent metal cation cofactor.

## References
PMID 15057822, PMID 22673903, PMID 15489334, PMID 15632090